Cofactor and Prosthetic Group Biosynthesis in Pseudomonas putida KT2440
Subsystem of IJN1463EXP_duplicated (brsynth/damn_library), a genome-scale metabolic model of Pseudomonas putida KT2440. It holds 168 reactions and 146 genes.
The model file names no subsystems; reactions are grouped by the subsystem or pathway that their identifiers have in BiGG, VMH, KEGG or MetaCyc, so a group may be only a fragment of its pathway.

1. Acyl-carrier protein synthase, EC 2.7.8.7
   Apoprotein + CoA → Acyl carrier protein + H+ + Adenosine 3',5'-bisphosphate  (cytosol)
   Genes: PP_1183

2. 4-amino-2-methyl-5-phosphomethylpyrimidine synthetase
   5-amino-1-(5-phospho-D-ribosyl)imidazole + H2O + NAD+ → 4-Amino-2-methyl-5-phosphomethylpyrimidine + 2 Formate + 3 H+ + NADH  (cytosol)
   Genes: thiC [PP_4922]

3. Phosphomethylpyrimidine kinase, EC 2.7.4.7
   4-Amino-2-methyl-5-phosphomethylpyrimidine + ATP → 2-Methyl-4-amino-5-hydroxymethylpyrimidine diphosphate + ADP  (cytosol)
   Genes: thiD [PP_4782]

4. Thiamine-phosphate diphosphorylase, EC 2.5.1.3
   2-Methyl-4-amino-5-hydroxymethylpyrimidine diphosphate + 4-Methyl-5-(2-phosphoethyl)-thiazole + H+ → Diphosphate + Thiamin monophosphate  (cytosol)
   Genes: thiE [PP_4783]

5. Thiamine-phosphate kinase, EC 2.7.4.16
   ATP + Thiamin monophosphate → ADP + Thiamine diphosphate  (cytosol)
   Genes: thiL [PP_0519]

6. Thiamin pyrophosphatase, EC 3.6.1.-, 3.6.1.15
   H2O + Thiamine diphosphate → H+ + Phosphate + Thiamin monophosphate  (cytosol)
   Genes: rdgB [PP_5100]

7. L-aspartate oxidase
   L-Aspartate + Ubiquinone-8 → H+ + Iminoaspartate + Ubiquinol-8  (cytosol)
   Genes: nadB [PP_1426]

8. Quinolinate synthase, EC 2.5.1.72
   Dihydroxyacetone phosphate + Iminoaspartate → 2 H2O + Phosphate + Quinolinate  (cytosol)
   Genes: nadA [PP_1231]

9. Nicotinate-nucleotide diphosphorylase (carboxylating), EC 2.4.2.19
   2 H+ + 5-Phospho-alpha-D-ribose 1-diphosphate + Quinolinate → CO2 + Nicotinate D-ribonucleotide + Diphosphate  (cytosol)
   Genes: nadC [PP_0787]

10. Nicotinate-nucleotide dimethylbenzimidazole phosphoribosyltransferase, EC 2.4.2.21
   5,6-Dimethylbenzimidazole + Nicotinate D-ribonucleotide → N1-(5-Phospho-alpha-D-ribosyl)-5,6-dimethylbenzimidazole + H+ + Nicotinate  (cytosol)
   Genes: cobU [PP_1679]

11. Alpha-ribazole 5-phosphate phosphatase, EC 3.1.3.73
   N1-(5-Phospho-alpha-D-ribosyl)-5,6-dimethylbenzimidazole + H2O → Phosphate + N1-(alpha-D-ribosyl)-5,6-dimethylbenzimidazole  (cytosol)
   Genes: PP_1680

12. Adenosylcobalamin 5'-phosphate synthase, EC 2.7.8.26
   Adenosine-GDP-cobinamide + N1-(alpha-D-ribosyl)-5,6-dimethylbenzimidazole → Adenosylcobalamin + GMP + H+  (cytosol)
   Genes: cobS [PP_1681]

13. Cob(I)alamin adenosyltransferase, EC 2.5.1.17
   Adenosylcobalamin + Inorganic triphosphate → ATP + Cob(I)alamin + H+  (cytosol)

14. Cob(I)alamin adenosyltransferase, EC 2.5.1.17
   ATP + Cob(I)alamin + H+ → Adenosylcobalamin + Inorganic triphosphate  (cytosol)
   Genes: cobO [PP_1672]

15. Cobinamide adenyltransferase, EC 2.5.1.17
   Adenosyl cobinamide + Inorganic triphosphate → ATP + Cobinamide + H+  (cytosol)

16. Cobinamide adenyltransferase, EC 2.5.1.17
   ATP + Cobinamide + H+ → Adenosyl cobinamide + Inorganic triphosphate  (cytosol)
   Genes: cobO [PP_1672]

17. Adenosyl cobinamide kinase, EC 2.7.1.156
   Adenosyl cobinamide + ATP → Adenosyl cobinamide phosphate + ADP + H+  (cytosol)
   Genes: cobP [PP_1678]

18. Adenosyl cobinamide phosphate guanyltransferase, EC 2.7.7.62
   Adenosyl cobinamide phosphate + GTP + H+ → Adenosine-GDP-cobinamide + Diphosphate  (cytosol)
   Genes: cobP [PP_1678]

19. Nicotinic acid mononucleotide pyrophosphorylase, EC 6.3.4.21
   ATP + H2O + Nicotinate + 5-Phospho-alpha-D-ribose 1-diphosphate → ADP + Nicotinate D-ribonucleotide + Phosphate + Diphosphate  (cytosol)
   Genes: pncB [PP_4868]

20. L-aspartate oxidase, EC 1.5.99
   L-Aspartate + Fumarate → H+ + Iminoaspartate + Succinate  (cytosol)
   Genes: nadB [PP_1426]

21. L-aspartate oxidase, EC 1.4.3.16
   L-Aspartate + O2 → Hydrogen peroxide + H+ + Iminoaspartate  (cytosol)
   Genes: nadB [PP_1426]

22. GDP diphosphokinase, EC 2.7.6.5
   ATP + GDP → AMP + H+ + Guanosine 3',5'-bis(diphosphate)  (cytosol)
   Genes: relA [PP_1656] or spoT [PP_5302]

23. Guanosine-3',5'-bis(diphosphate) 3'-diphosphatase, EC 3.1.7.2
   H2O + Guanosine 3',5'-bis(diphosphate) → GDP + Diphosphate  (cytosol)
   Genes: spoT [PP_5302]

24. Glutathione hydralase (periplasmic), EC 3.4.19.13
   Reduced glutathione + H2O → Cys Gly + L-Glutamate  (periplasm)
   Genes: PP_3535 or ggt [PP_4659]

25. Glutathione synthetase, EC 6.3.2.3
   ATP + Gamma-L-Glutamyl-L-cysteine + Glycine → ADP + Reduced glutathione + H+ + Phosphate  (cytosol)
   Genes: gshB [PP_4993]

26. Formaldehyde glutathione ligase (spontaneous), EC 4.4.1.22
   Formaldehyde + Reduced glutathione → Hydroxymethylglutathione  (cytosol)
   Genes: PP_s0001

27. Formaldehyde dehydrogenase, EC 1.1.1.284
   Hydroxymethylglutathione + NAD+ → S-Formylglutathione + H+ + NADH  (cytosol)
   Genes: frmA [PP_1616]

28. S-Formylglutathione hydralase, EC 3.1.2.12
   S-Formylglutathione + H2O → Formate + Reduced glutathione + H+  (cytosol)
   Genes: frmC [PP_1617]

29. Glutathione oxidoreductase, EC 1.8.1.7
   2 Reduced glutathione + NADP+ → Oxidized glutathione + H+ + NADPH  (cytosol)

30. Glutathione oxidoreductase, EC 1.8.1.7
   Oxidized glutathione + H+ + NADPH → 2 Reduced glutathione + NADP+  (cytosol)
   Genes: gor [PP_3819]

31. Formaldehyde dehydrogenase, EC 1.1.1, 1.1.1.284
   S-Formylglutathione + H+ + NADH → Hydroxymethylglutathione + NAD+  (cytosol)

32. Formaldehyde glutathione ligase (spontaneous), EC 4.4.1.22
   Hydroxymethylglutathione → Formaldehyde + Reduced glutathione  (cytosol)

33. GTP cyclohydrolase I, EC 3.5.4.16
   GTP + H2O → 2-Amino-4-hydroxy-6-(erythro-1,2,3-trihydroxypropyl)dihydropteridine triphosphate + Formate + H+  (cytosol)
   Genes: folEA-II [PP_2512] or folEA-I [PP_1823] or folEB [PP_3324]

34. 6-carboxy-5,6,7,8-tetrahydropterin synthase, EC 4.1.2.50
   2-Amino-4-hydroxy-6-(erythro-1,2,3-trihydroxypropyl)dihydropteridine triphosphate + H2O → Acetaldehyde + 6-carboxy-5,6,7,8-tetrahydropterin + H+ + Inorganic triphosphate  (cytosol)
   Genes: queD [PP_2341]

35. 7-deaza-7-carboxyguanine synthase, EC 4.3.99.3
   6-carboxy-5,6,7,8-tetrahydropterin + H+ → 7-deaza-7-carboxyguanine + Ammonium  (cytosol)
   Genes: queE [PP_1225]

36. 7-cyano-7-carbaguanine synthase, EC 6.3.4.20
   ATP + 7-deaza-7-carboxyguanine + Ammonium → ADP + H2O + H+ + Phosphate + 7-cyano-7-carbaguanine  (cytosol)
   Genes: queC [PP_1226]

37. 7-cyano-7-deazaguanine reductase, EC 1.7.1.13
   3 H+ + 2 NADPH + 7-cyano-7-carbaguanine → 2 NADP+ + 7-aminomethyl-7-deazaguanine  (cytosol)
   Genes: queF [PP_2160]

38. Dihydroneopterin triphosphate pyrophosphatase, EC 3.6.1.67
   2-Amino-4-hydroxy-6-(erythro-1,2,3-trihydroxypropyl)dihydropteridine triphosphate + H2O → Dihydroneopterin monophosphate + H+ + Diphosphate  (cytosol)

39. Dihydroneopterin monophosphate dephosphorylase, EC 3.6.1.-
   Dihydroneopterin monophosphate + H2O → Dihydroneopterin + Phosphate  (cytosol)

40. Dihydroneopterin epimerase
   Dihydroneopterin → Dihydromonapterin  (cytosol)
   Genes: folB [PP_0392]

41. Dihydromonapterin reductase
   Dihydromonapterin + H+ + NADPH → NADP+ + Tetrahydromonapterin  (cytosol)
   Genes: folM [PP_4632]

42. Dihydroneopterin epimerase
   Dihydromonapterin → Dihydroneopterin  (cytosol)

43. GTP cyclohydrolase II (25drapp), EC 3.5.4.25
   GTP + 3 H2O → 2,5-Diamino-6-(ribosylamino)-4-(3H)-pyrimidinone 5'-phosphate + Formate + 2 H+ + Diphosphate  (cytosol)
   Genes: ribA [PP_0522] or ribAB-I [PP_0516] or ribAB-II [PP_3813]

44. Diaminohydroxyphosphoribosylaminopryrimidine deaminase (25drapp), EC 3.5.4.26
   2,5-Diamino-6-(ribosylamino)-4-(3H)-pyrimidinone 5'-phosphate + H2O + H+ → 5-Amino-6-(5'-phosphoribosylamino)uracil + Ammonium  (cytosol)
   Genes: ribD [PP_0514]

45. 5-amino-6-(5-phosphoribosylamino)uracil reductase, EC 1.1.1.193
   5-Amino-6-(5'-phosphoribosylamino)uracil + H+ + NADPH → 5-Amino-6-(5'-phosphoribitylamino)uracil + NADP+  (cytosol)
   Genes: ribD [PP_0514]

46. Pyrimidine phosphatase, EC 3.1.3.104, 3.1.3.-
   5-Amino-6-(5'-phosphoribitylamino)uracil + H2O → 4-(1-D-Ribitylamino)-5-aminouracil + Phosphate  (cytosol)

47. Riboflavin synthase, EC 2.5.1.9, 2.5.1.78
   4-(1-D-Ribitylamino)-5-aminouracil + 3,4-dihydroxy-2-butanone 4-phosphate → 6,7-Dimethyl-8-(1-D-ribityl)lumazine + 2 H2O + Phosphate  (cytosol)
   Genes: ribE [PP_0515] or ribC [PP_2916]

48. Riboflavin synthase, EC 2.5.1.9
   2 6,7-Dimethyl-8-(1-D-ribityl)lumazine → 4-(1-D-Ribitylamino)-5-aminouracil + Riboflavin  (cytosol)
   Genes: ribH [PP_0517]

49. Riboflavin kinase, EC 2.7.1.26
   ATP + Riboflavin → ADP + FMN + H+  (cytosol)
   Genes: ribF [PP_0602]

50. FMN adenylyltransferase, EC 2.7.7.2
   ATP + FMN + H+ → FAD + Diphosphate  (cytosol)
   Genes: ribF [PP_0602]

51. FMN reductase, EC 1.5.1.38, 1.5.1.39, 1.5.1.-
   FMN + H+ + NADPH → Reduced FMN + NADP+  (cytosol)
   Genes: fpr-I [PP_1638]

52. FMN reductase, EC 1.5.1.-, 1.5.1.38, 1.5.1.39
   Reduced FMN + NADP+ → FMN + H+ + NADPH  (cytosol)

53. FMN reductase, EC 1.5.1.41, 1.5.1.42, 1.5.1.36, 1.5.1.39, 1.5.1.-
   FMN + H+ + NADH → Reduced FMN + NAD+  (cytosol)
   Genes: fpr-II [PP_4646] or msuE [PP_2764]

54. GTP diphosphokinase, EC 2.7.6.5
   ATP + GTP → AMP + Guanosine 3'-diphosphate 5'-triphosphate + H+  (cytosol)
   Genes: relA [PP_1656]

55. Guanosine 3'-diphosphate 5'-triphosphate 3'-diphosphatase, EC 3.1.7.2
   Guanosine 3'-diphosphate 5'-triphosphate + H2O → GTP + Diphosphate  (cytosol)
   Genes: spoT [PP_5302]

56. Guanosine-5'-triphosphate,3'-diphosphate diphosphatase, EC 3.6.1.40, 3.6.1.11
   Guanosine 3'-diphosphate 5'-triphosphate + H2O → H+ + Phosphate + Guanosine 3',5'-bis(diphosphate)  (cytosol)
   Genes: ppx [PP_5216]

57. Hydroxymethylpyrimidine kinase (ATP), EC 2.7.1.49
   4-Amino-5-hydroxymethyl-2-methylpyrimidine + ATP → 4-Amino-2-methyl-5-phosphomethylpyrimidine + ADP + H+  (cytosol)
   Genes: thiD [PP_4782]

58. ISC [4Fe-4S] Transfer
   4 H+ + IscU with bound [4Fe-4S] cluster → [4Fe-4S] iron-sulfur cluster + IscU scaffold protein  (cytosol)
   Genes: iscA [PP_0844] and iscU [PP_0843]

59. Lipoate synthase
   [4Fe-4S] iron-sulfur cluster + 2 S-Adenosyl-L-methionine + H+ + NAD+ + Octanoate (protein bound) → [2Fe-2S] iron-sulfur cluster + 2 5'-Deoxyadenosine + 2 Fe2+ + Lipoate (protein bound) + 2 L-Methionine + NADH  (cytosol)
   Genes: lipA [PP_4800]

60. Biotin synthase
   [2Fe-2S] iron-sulfur cluster + S-Adenosyl-L-methionine + Dethiobiotin → [2Fe-1S] desulfurated iron-sulfur cluster + Biotin + 5'-Deoxyadenosine + H+ + L-Methionine  (cytosol)
   Genes: bioB [PP_0362]

61. ISC [2Fe-2S] regeneration
   [2Fe-1S] desulfurated iron-sulfur cluster + IscS with bound sulfur + IscU scaffold protein → 4 H+ + IscS sulfur acceptor protein + IscU with bound [2Fe-2S] cluster  (cytosol)
   Genes: (iscS-I [PP_0842] or iscS-II [PP_2435]) and iscU [PP_0843]

62. ISC Cysteine desulfuration
   L-Cysteine + IscS sulfur acceptor protein → L-Alanine + IscS with bound sulfur  (cytosol)
   Genes: iscS-I [PP_0842] or iscS-II [PP_2435]

63. 8-amino-7-oxononanoate synthase, EC 2.3.1.47
   L-Alanine + Pimeloyl-[acyl-carrier protein] → 8-Amino-7-oxononanoate + Acyl carrier protein + CO2  (cytosol)
   Genes: bioF [PP_0363]

64. Adenosylmethionine-8-amino-7-oxononanoate transaminase, EC 2.6.1.62
   8-Amino-7-oxononanoate + S-Adenosyl-L-methionine → S-Adenosyl-4-methylthio-2-oxobutanoate + 7,8-Diaminononanoate  (cytosol)
   Genes: bioA [PP_4984]

65. Adenosylmethionine-8-amino-7-oxononanoate transaminase, EC 2.6.1.62
   S-Adenosyl-4-methylthio-2-oxobutanoate + 7,8-Diaminononanoate → 8-Amino-7-oxononanoate + S-Adenosyl-L-methionine  (cytosol)

66. Oxygen Independent coproporphyrinogen-III oxidase, EC 1.3.98.3, 1.3.99.22
   2 S-Adenosyl-L-methionine + Coproporphyrinogen III → 2 CO2 + 2 5'-Deoxyadenosine + 2 L-Methionine + Protoporphyrinogen IX  (cytosol)
   Genes: hemN [PP_4264]

67. 5'-deoxyadenosine nuclosidase
   5'-Deoxyadenosine + H2O → 5'-deoxyribose + Adenine  (cytosol)

68. Protoporphyrinogen oxidase (aerobic), EC 1.3.3.4
   1.5 O2 + Protoporphyrinogen IX → 3 H2O + Protoporphyrin  (cytosol)
   Genes: PP_0189

69. Ferrochelatase, EC 4.99.1.1
   Fe2+ + Protoporphyrin → 2 H+ + Protoheme  (cytosol)
   Genes: hemH [PP_0744]

70. Heme O synthase, EC 2.5.1.-
   Farnesyl diphosphate + H2O + Protoheme → Heme O + Diphosphate  (cytosol)
   Genes: cyoE [PP_0816] or PP_0110

71. 3-Dimethylubiquinonol 3-methyltransferase, EC 2.1.1.64
   2-Octaprenyl-3-methyl-5-hydroxy-6-methoxy-1,4-benzoquinol + S-Adenosyl-L-methionine → S-Adenosyl-L-homocysteine + H+ + Ubiquinol-8  (cytosol)
   Genes: ubiG [PP_1765]

72. Malonyl-CoA methyltransferase
   S-Adenosyl-L-methionine + Malonyl CoA → S-Adenosyl-L-homocysteine + Malonyl-CoA methyl ester  (cytosol)
   Genes: bioC [PP_0365]

73. 3-Oxo-glutaryl-[ACP] methyl ester synthase
   H+ + Malonyl-[acyl-carrier protein] + Malonyl-CoA methyl ester → CO2 + CoA + 3-Oxo-glutaryl-[acyl-carrier protein] methyl ester  (cytosol)
   Genes: PP_4379 or PP_4545

74. 3-Oxo-glutaryl-[ACP] methyl ester reductase
   H+ + NADPH + 3-Oxo-glutaryl-[acyl-carrier protein] methyl ester → 3-Hydroxyglutaryl-[acyl-carrier protein] methyl ester + NADP+  (cytosol)
   Genes: fabG [PP_1914]

75. 3-Oxo-glutaryl-[ACP] methyl ester dehydratase, EC 4.2.1.59
   3-Hydroxyglutaryl-[acyl-carrier protein] methyl ester → Enoylglutaryl-[acyl-carrier protein] methyl ester + H2O  (cytosol)
   Genes: fabZ [PP_1602]

76. Enoylglutaryl-[ACP] methyl ester reductase, EC 1.3.1.10
   Enoylglutaryl-[acyl-carrier protein] methyl ester + H+ + NADPH → Glutaryl-[acyl-carrier protein] methyl ester + NADP+  (cytosol)

77. 3-Oxo-pimeloyl-[ACP] methyl ester synthase
   Glutaryl-[acyl-carrier protein] methyl ester + H+ + Malonyl-[acyl-carrier protein] → Acyl carrier protein + CO2 + 3-Oxo-pimeloyl-[acyl-carrier protein] methyl ester  (cytosol)
   Genes: fabB [PP_4175]

78. 3-Oxo-pimeloyl-[ACP] methyl ester reductase
   H+ + NADPH + 3-Oxo-pimeloyl-[acyl-carrier protein] methyl ester → 3-Hydroxypimeloyl-[acyl-carrier protein] methyl ester + NADP+  (cytosol)
   Genes: fabG [PP_1914]

79. 3-Oxo-pimeloyl-[ACP] methyl ester dehydratase, EC 4.2.1.59
   3-Hydroxypimeloyl-[acyl-carrier protein] methyl ester → Enoylpimeloyl-[acyl-carrier protein] methyl ester + H2O  (cytosol)
   Genes: fabZ [PP_1602]

80. Enoylpimeloyl-[ACP] methyl ester reductase, EC 1.3.1.10
   Enoylpimeloyl-[acyl-carrier protein] methyl ester + H+ + NADPH → NADP+ + Pimeloyl-[acyl-carrier protein] methyl ester  (cytosol)

81. Pimeloyl-[ACP] methyl ester esterase, EC 3.1.1.85
   H2O + Pimeloyl-[acyl-carrier protein] methyl ester → Methanol + Pimeloyl-[acyl-carrier protein]  (cytosol)
   Genes: bioH [PP_0364]

82. 2-octaprenyl-6-hydroxyphenol methylase, EC 2.1.1.222
   2-Octaprenyl-6-hydroxyphenol + S-Adenosyl-L-methionine → 2-Octaprenyl-6-methoxyphenol + S-Adenosyl-L-homocysteine + H+  (cytosol)
   Genes: ubiG [PP_1765]

83. 2-octaprenyl-6-methoxyphenol hydroxylase
   2-Octaprenyl-6-methoxyphenol + 0.5 O2 → 2-Octaprenyl-6-methoxy-1,4-benzoquinol  (cytosol)
   Genes: ubiH [PP_5199]

84. 2-Octaprenyl-6-methoxy-benzoquinol methylase, EC 2.1.1.201
   2-Octaprenyl-6-methoxy-1,4-benzoquinol + S-Adenosyl-L-methionine → 2-Octaprenyl-3-methyl-6-methoxy- 1,4-benzoquinol + S-Adenosyl-L-homocysteine + H+  (cytosol)
   Genes: ubiE [PP_5011]

85. 2-Octaprenyl-3-methyl-6-methoxy-1,4-benzoquinol hydroxylase
   2-Octaprenyl-3-methyl-6-methoxy- 1,4-benzoquinol + 0.5 O2 → 2-Octaprenyl-3-methyl-5-hydroxy-6-methoxy-1,4-benzoquinol  (cytosol)
   Genes: coq [PP_0427] or visC [PP_5197]

86. Uroporphyrinogen methyltransferase, EC 2.1.1.107
   2 S-Adenosyl-L-methionine + Uroporphyrinogen III → 2 S-Adenosyl-L-homocysteine + Dihydrosirohydrochlorin + H+  (cytosol)
   Genes: cobA [PP_2090] or cysG [PP_3999] or PP_0188

87. Sirohydrochlorin dehydrogenase (NAD), EC 1.3.1.76
   Dihydrosirohydrochlorin + NAD+ → H+ + NADH + Sirohydrochlorin  (cytosol)
   Genes: cysG [PP_3999]

88. Sirohydrochlorin ferrochelatase, EC 4.99.1.4
   Fe2+ + Sirohydrochlorin → 3 H+ + Siroheme  (cytosol)
   Genes: cysG [PP_3999]

89. Dethiobiotin synthase, EC 6.3.3.3
   ATP + CO2 + 7,8-Diaminononanoate → ADP + Dethiobiotin + 3 H+ + Phosphate  (cytosol)
   Genes: bioD [PP_0366]

90. MoaD sulfuration (nadh, assumed)
   IscS with bound sulfur + MoaD Protein with bound AMP + NADH → AMP + IscS sulfur acceptor protein + MoaD Protein with thiocarboxylate + NAD+  (cytosol)
   Genes: (iscS-I [PP_0842] or iscS-II [PP_2435]) and moaD [PP_1293]

91. Molybdopterin synthase
   Cyclic pyranopterin monophosphate + Copper + 2 MoaD Protein with thiocarboxylate → 5 H+ + 2 MoaD Protein with carboxylate + Molybdopterin  (cytosol)
   Genes: moaD [PP_1293] and moaE [PP_1294]

92. Molybdopterin synthase sulfurylase
   ATP + H+ + MoaD Protein with carboxylate → MoaD Protein with bound AMP + Diphosphate  (cytosol)
   Genes: moeB [PP_0735]

93. Molybdopterin adenylyltransferase, EC 2.7.7.75
   ATP + H+ + Molybdopterin → Adenylated molybdopterin + Diphosphate  (cytosol)
   Genes: moaB-I [PP_2122] or moaB-II [PP_4600]

94. Molybdenum cofactor synthase
   2 H+ + Molybdate + Adenylated molybdopterin → AMP + Copper + H2O + Molybdenum cofactor  (cytosol)
   Genes: moeA [PP_2123]

95. Molybdopterin guanine dinucleotide synthase
   GTP + H+ + Molybdenum cofactor → Molybdopterin guanine dinucleotide + Diphosphate  (cytosol)
   Genes: mobA [PP_3457]

96. Bis-molybdenum cofactor synthase
   Molybdenum cofactor + Adenylated molybdopterin → AMP + Bis-molybdenum cofactor + Copper  (cytosol)
   Genes: moeA [PP_2123]

97. Bis-molybdopterin guanine dinucleotide synthase (single GDP)
   Bis-molybdenum cofactor + GTP + H+ → Bis-molybdopterin mono-guanine dinucleotide + Diphosphate  (cytosol)
   Genes: mobA [PP_3457]

98. Bis-molybdopterin guanine dinucleotide synthase
   Bis-molybdopterin mono-guanine dinucleotide + GTP + H+ → Bis-molybdopterin guanine dinucleotide + Diphosphate  (cytosol)
   Genes: mobA [PP_3457]

99. Tungsten pterin cofactor synthase
   2 H+ + Adenylated molybdopterin + Tungstate → AMP + Copper + H2O + Tungsten binding cofactor  (cytosol)
   Genes: moeA [PP_2123]

100. Tungsten bispterin cofactor synthase
   Adenylated molybdopterin + Tungsten binding cofactor → AMP + Tungsten bispterin cofactor + Copper  (cytosol)
   Genes: moeA [PP_2123]

101. Tungsten bispterin guanine dinucleotide synthase (single GDP)
   Tungsten bispterin cofactor + GTP + H+ → Tungsten bispterin cofactor mono-guanine dinucleotide + Diphosphate  (cytosol)
   Genes: mobA [PP_3457]

102. Tungsten bispterin guanine dinucleotide synthase
   Tungsten bispterin cofactor mono-guanine dinucleotide + GTP + H+ → Tungsten bispterin cofactor guanine dinucleotide + Diphosphate  (cytosol)
   Genes: mobA [PP_3457]

103. ISC [2Fe-2S] Transfer
   4 H+ + IscU with bound [2Fe-2S] cluster → [2Fe-2S] iron-sulfur cluster + IscU scaffold protein  (cytosol)
   Genes: iscA [PP_0844] and iscU [PP_0843]

104. Lipoyl(octanoyl) transferase
   H+ + Octanoyl-ACP (n-C8:0ACP) → Acyl carrier protein + Octanoate (protein bound)  (cytosol)
   Genes: lipB [PP_4801]

105. 2C-methyl-D-erythritol 2,4 cyclodiphosphate dehydratase
   2-C-methyl-D-erythritol 2,4-cyclodiphosphate + 2 Flavodoxin reduced + H+ → 2 Flavodoxin semi oxidized + 1-hydroxy-2-methyl-2-(E)-butenyl 4-diphosphate + H2O  (cytosol)
   Genes: fdxA [PP_1625] and ispG [PP_0853]

106. 1-hydroxy-2-methyl-2-(E)-butenyl 4-diphosphate reductase (dmpp), EC 1.17.1.2
   1-hydroxy-2-methyl-2-(E)-butenyl 4-diphosphate + H+ + NADH → Dimethylallyl diphosphate + H2O + NAD+  (cytosol)
   Genes: ispH [PP_0606]

107. Dimethylallyltranstransferase, EC 2.5.1.1
   Dimethylallyl diphosphate + Isopentenyl diphosphate → Geranyl diphosphate + Diphosphate  (cytosol)
   Genes: ispA [PP_0528]

108. Geranyltranstransferase, EC 2.5.1.10
   Geranyl diphosphate + Isopentenyl diphosphate → Farnesyl diphosphate + Diphosphate  (cytosol)
   Genes: ispA [PP_0528]

109. Octaprenyl pyrophosphate synthase, EC 2.5.1.90
   Farnesyl diphosphate + 5 Isopentenyl diphosphate → All-trans-Octaprenyl diphosphate + 5 Diphosphate  (cytosol)
   Genes: ispB [PP_0687]

110. Hydroxybenzoate octaprenyltransferase, EC 2.5.1.39
   4-Hydroxybenzoate + All-trans-Octaprenyl diphosphate → 3-Octaprenyl-4-hydroxybenzoate + Diphosphate  (cytosol)
   Genes: ubiA [PP_5318]

111. Octaprenyl-hydroxybenzoate decarboxylase, EC 4.1.1.98
   3-Octaprenyl-4-hydroxybenzoate + H+ → 2-Octaprenylphenol + CO2  (cytosol)
   Genes: ubiD [PP_5213] or PP_0548

112. 2-Octaprenylphenol hydroxylase
   2-Octaprenylphenol + 0.5 O2 → 2-Octaprenyl-6-hydroxyphenol  (cytosol)
   Genes: ubiB [PP_5013]

113. Undecaprenyl diphosphate synthase, EC 2.5.1.31
   Farnesyl diphosphate + 8 Isopentenyl diphosphate → 8 Diphosphate + Undecaprenyl diphosphate  (cytosol)
   Genes: uppS [PP_1595]

114. Isopentenyl-diphosphate D-isomerase, EC 5.3.3.2
   Dimethylallyl diphosphate → Isopentenyl diphosphate  (cytosol)

115. Isopentenyl-diphosphate D-isomerase, EC 5.3.3.2
   Isopentenyl diphosphate → Dimethylallyl diphosphate  (cytosol)
   Genes: PP_0565

116. 1-hydroxy-2-methyl-2-(E)-butenyl 4-diphosphate reductase (ipdp), EC 1.17.1.2
   1-hydroxy-2-methyl-2-(E)-butenyl 4-diphosphate + H+ + NADH → H2O + Isopentenyl diphosphate + NAD+  (cytosol)
   Genes: ispH [PP_0606]

117. 3-methyl-2-oxobutanoate hydroxymethyltransferase, EC 2.1.2.11
   3-Methyl-2-oxobutanoate + H2O + 5,10-Methylenetetrahydrofolate → 2-Dehydropantoate + 5,6,7,8-Tetrahydrofolate  (cytosol)
   Genes: panB [PP_4699]

118. 2-dehydropantoate 2-reductase, EC 1.1.1.169
   2-Dehydropantoate + H+ + NADPH → NADP+ + (R)-Pantoate  (cytosol)
   Genes: PP_2998 or panE [PP_1351] or PP_2325

119. Pantothenate synthase, EC 6.3.2.1
   Beta-Alanine + ATP + (R)-Pantoate → AMP + H+ + (R)-Pantothenate + Diphosphate  (cytosol)
   Genes: panC [PP_4700]

120. Pantothenate kinase, EC 2.7.1.33
   ATP + (R)-Pantothenate → D-4'-Phosphopantothenate + ADP + H+  (cytosol)
   Genes: coaX [PP_0438]

121. Phosphopantothenate-cysteine ligase, EC 6.3.2.5
   D-4'-Phosphopantothenate + CTP + L-Cysteine → N-((R)-4-Phosphopantothenoyl)-L-cysteine + CMP + H+ + Diphosphate  (cytosol)
   Genes: dfp [PP_5285]

122. Phosphopantothenoylcysteine decarboxylase, EC 4.1.1.36
   N-((R)-4-Phosphopantothenoyl)-L-cysteine + H+ → CO2 + Pantetheine 4'-phosphate  (cytosol)
   Genes: dfp [PP_5285]

123. Pantetheine-phosphate adenylyltransferase, EC 2.7.7.3
   ATP + H+ + Pantetheine 4'-phosphate → Dephospho-CoA + Diphosphate  (cytosol)
   Genes: coaD [PP_5123]

124. Dephospho-CoA kinase, EC 2.7.1.24
   ATP + Dephospho-CoA → ADP + CoA + H+  (cytosol)
   Genes: coaE [PP_0631]

125. Dihydrofolate reductase, EC 1.5.1.3
   NADP+ + 5,6,7,8-Tetrahydrofolate → 7,8-Dihydrofolate + H+ + NADPH  (cytosol)

126. Dihydrofolate reductase, EC 1.5.1.3
   7,8-Dihydrofolate + H+ + NADPH → NADP+ + 5,6,7,8-Tetrahydrofolate  (cytosol)
   Genes: folA [PP_5132]

127. NAD diphosphatase, EC 3.6.1.22, 3.6.1.9
   H2O + NAD+ → AMP + 2 H+ + NMN  (cytosol)
   Genes: nudC [PP_4029]

128. Nicotinamide-nucleotide adenylyltransferase, EC 2.7.7.18, 2.7.7.1
   ATP + H+ + NMN → NAD+ + Diphosphate  (cytosol)
   Genes: nadD [PP_4810]

129. Nicotinamide-nucleotide amidase, EC 3.5.1.42
   H2O + NMN → Ammonium + Nicotinate D-ribonucleotide  (cytosol)
   Genes: pncC [PP_1628]

130. NMN nucleosidase, EC 3.2.2.14
   H2O + NMN → H+ + Nicotinamide + Alpha-D-Ribose 5-phosphate  (cytosol)
   Genes: Nuh [PP_2460]

131. NAD kinase, EC 2.7.1.23
   ATP + NAD+ → ADP + H+ + NADP+  (cytosol)
   Genes: ppnK [PP_2012]

132. NAD nucleosidase, EC 3.5.1.-, 3.2.2.5, 3.2.2.6
   H2O + NAD+ → ADPribose + H+ + Nicotinamide  (cytosol)

133. NAD synthase (nh3), EC 6.3.5.1, 6.3.1.5
   ATP + Deamino-NAD+ + Ammonium → AMP + H+ + NAD+ + Diphosphate  (cytosol)
   Genes: nadE [PP_4869]

134. Pyridoxamine kinase, EC 2.7.1.35
   ATP + Pyridoxamine → ADP + H+ + Pyridoxamine 5'-phosphate  (cytosol)
   Genes: pdxY [PP_5357]

135. Pyridoxamine 5'-phosphate oxidase, EC 1.4.3.5
   H2O + O2 + Pyridoxamine 5'-phosphate → Hydrogen peroxide + Ammonium + Pyridoxal 5'-phosphate  (cytosol)
   Genes: pdxH [PP_1129]

136. Pyridoxal kinase, EC 2.7.1.35
   ATP + Pyridoxal → ADP + H+ + Pyridoxal 5'-phosphate  (cytosol)
   Genes: pdxY [PP_5357]

137. Pyridoxine kinase, EC 2.7.1.35
   ATP + Pyridoxine → ADP + H+ + Pyridoxine 5'-phosphate  (cytosol)
   Genes: pdxY [PP_5357]

138. Pyridoxine 5'-phosphate oxidase, EC 1.4.3.5
   O2 + Pyridoxine 5'-phosphate → Hydrogen peroxide + Pyridoxal 5'-phosphate  (cytosol)
   Genes: pdxH [PP_1129]

139. SUF Cysteine desulfuration
   L-Cysteine + SufSE sulfur acceptor complex → L-Alanine + SufSE with bound sulfur  (cytosol)
   Genes: csdA [PP_1529] and PP_1528

140. 4-amino-4-deoxychorismate synthase, EC 2.6.1.85
   Chorismate + L-Glutamine → 4-amino-4-deoxychorismate + L-Glutamate  (cytosol)
   Genes: pabB [PP_2329]

141. 4-aminobenzoate synthase, EC 4.1.3.38
   4-amino-4-deoxychorismate → 4-Aminobenzoate + H+ + Pyruvate  (cytosol)
   Genes: pabC [PP_1917]

142. 1-deoxy-D-xylulose 5-phosphate synthase, EC 2.2.1.7
   Glyceraldehyde 3-phosphate + H+ + Pyruvate → CO2 + 1-deoxy-D-xylulose 5-phosphate  (cytosol)
   Genes: dxs [PP_0527]

143. Pyridoxine 5'-phosphate synthase
   1-deoxy-D-xylulose 5-phosphate + NAD+ + O-Phospho-4-hydroxy-L-threonine → CO2 + 2 H2O + H+ + NADH + Pyridoxine 5'-phosphate + Phosphate  (cytosol)
   Genes: pdxA [PP_0402] and pdxJ [PP_1436]

144. Thiazole phosphate synthesis
   ATP + L-Cysteine + 1-deoxy-D-xylulose 5-phosphate + L-Tyrosine → 4-Hydroxy-benzyl alcohol + 4-Methyl-5-(2-phosphoethyl)-thiazole + L-Alanine + AMP + CO2 + H2O + H+ + Diphosphate  (cytosol)
   Genes: (iscS-I [PP_0842] or iscS-II [PP_2435]) and thiG [PP_5104] and thiI [PP_5045] and PP_5105

145. 1-deoxy-D-xylulose reductoisomerase, EC 1.1.1.267
   1-deoxy-D-xylulose 5-phosphate + H+ + NADPH → 2-C-methyl-D-erythritol 4-phosphate + NADP+  (cytosol)
   Genes: dxr [PP_1597]

146. 2-C-methyl-D-erythritol 4-phosphate cytidylyltransferase, EC 2.7.7.60
   2-C-methyl-D-erythritol 4-phosphate + CTP + H+ → 4-(cytidine 5'-diphospho)-2-C-methyl-D-erythritol + Diphosphate  (cytosol)
   Genes: ispD [PP_1614]

147. 4-(cytidine 5'-diphospho)-2-C-methyl-D-erythritol kinase, EC 2.7.1.148
   4-(cytidine 5'-diphospho)-2-C-methyl-D-erythritol + ATP → 2-phospho-4-(cytidine 5'-diphospho)-2-C-methyl-D-erythritol + ADP + H+  (cytosol)
   Genes: ispE [PP_0723]

148. Dihydrofolate synthase, EC 6.3.2.12, 6.3.2.17
   ATP + Dihydropteroate + L-Glutamate → ADP + 7,8-Dihydrofolate + H+ + Phosphate  (cytosol)
   Genes: folC [PP_1997]

149. Glutamyl-tRNA synthetase, EC 6.1.1.17, 6.1.1.24
   ATP + L-Glutamate + TRNA (Glu) → AMP + L-Glutamyl-tRNA(Glu) + Diphosphate  (cytosol)
   Genes: gltX [PP_1977]

150. Glutamyl-tRNA reductase, EC 1.2.1.70
   L-Glutamyl-tRNA(Glu) + H+ + NADPH → L-Glutamate 1-semialdehyde + NADP+ + TRNA (Glu)  (cytosol)
   Genes: hemA [PP_0732]

151. Glutamate-1-semialdehyde aminotransferase, EC 5.4.3.8
   L-Glutamate 1-semialdehyde → 5-Amino-4-oxopentanoate  (cytosol)
   Genes: hemL [PP_4784]

152. Porphobilinogen synthase, EC 4.2.1.24
   2 5-Amino-4-oxopentanoate → 2 H2O + H+ + Porphobilinogen  (cytosol)
   Genes: hemBB [PP_3322] or hemB [PP_2913]

153. Hydroxymethylbilane synthase, EC 2.5.1.61, 4.3.1.8
   H2O + 4 Porphobilinogen → Hydroxymethylbilane + 4 Ammonium  (cytosol)
   Genes: hemC [PP_0186]

154. Uroporphyrinogen-III synthase, EC 4.2.1.75
   Hydroxymethylbilane → H2O + Uroporphyrinogen III  (cytosol)
   Genes: hemD [PP_0187]

155. Uroporphyrinogen decarboxylase (uroporphyrinogen III), EC 4.1.1.37
   4 H+ + Uroporphyrinogen III → 4 CO2 + Coproporphyrinogen III  (cytosol)
   Genes: hemE [PP_5074]

156. Coproporphyrinogen oxidase (O2 required), EC 1.3.3.3
   Coproporphyrinogen III + 2 H+ + O2 → 2 CO2 + 2 H2O + Protoporphyrinogen IX  (cytosol)
   Genes: hemF [PP_0073]

157. Glutamate-1-semialdehyde aminotransferase, EC 5.4.3.8
   5-Amino-4-oxopentanoate → L-Glutamate 1-semialdehyde  (cytosol)

158. O-Phospho-4-hydroxy-L-threonine:2-oxoglutarate aminotransferase, EC 2.6.1.52
   L-Glutamate + 2-Oxo-3-hydroxy-4-phosphobutanoate → 2-Oxoglutarate + O-Phospho-4-hydroxy-L-threonine  (cytosol)
   Genes: serC [PP_1768]

159. O-Phospho-4-hydroxy-L-threonine:2-oxoglutarate aminotransferase, EC 2.6.1.52
   2-Oxoglutarate + O-Phospho-4-hydroxy-L-threonine → L-Glutamate + 2-Oxo-3-hydroxy-4-phosphobutanoate  (cytosol)

160. Erythronate 4-phosphate (4per) dehydrogenase, EC 1.1.1.290
   H+ + NADH + 2-Oxo-3-hydroxy-4-phosphobutanoate → 4-Phospho-D-erythronate + NAD+  (cytosol)

161. Erythronate 4-phosphate (4per) dehydrogenase, EC 1.1.1.290
   4-Phospho-D-erythronate + NAD+ → H+ + NADH + 2-Oxo-3-hydroxy-4-phosphobutanoate  (cytosol)
   Genes: pdxB [PP_2117]

162. Erythrose 4-phosphate dehydrogenase, EC 1.2.1.72
   4-Phospho-D-erythronate + 2 H+ + NADH → D-Erythrose 4-phosphate + H2O + NAD+  (cytosol)

163. Erythrose 4-phosphate dehydrogenase, EC 1.2.1.72
   D-Erythrose 4-phosphate + H2O + NAD+ → 4-Phospho-D-erythronate + 2 H+ + NADH  (cytosol)
   Genes: epd [PP_4964]

164. 4-Hydroxy-L-threonine synthase, EC 4.2.3.1
   H2O + O-Phospho-4-hydroxy-L-threonine → 4-Hydroxy-L-threonine + Phosphate  (cytosol)
   Genes: thrC [PP_1471] or PP_0662

165. Adenosylcobyric acid synthase (glutamine-hydrolysing), EC 6.3.5.10
   Adenosyl cobyrinate diamide + 4 ATP + 4 L-Glutamine + 4 H2O → Adenosyl-cobyric acid + 4 ADP + 4 L-Glutamate + 4 H+ + 4 Phosphate  (cytosol)
   Genes: cobQ [PP_1677]

166. Chorismate pyruvate lyase, EC 4.1.3.40
   Chorismate → 4-Hydroxybenzoate + Pyruvate  (cytosol)
   Genes: ubiC [PP_5317]

167. Cyclic pyranopterin monophosphate synthase, EC 4.1.99.18
   GTP + H2O → Cyclic pyranopterin monophosphate + Diphosphate  (cytosol)
   Genes: (PP_1969 and moaC [PP_1292]) or (PP_2482 and moaC [PP_1292]) or (moaA [PP_4597] and moaC [PP_1292])

168. 3,4-Dihydroxy-2-butanone-4-phosphate synthase, EC 4.1.99.12
   D-Ribulose 5-phosphate → 3,4-dihydroxy-2-butanone 4-phosphate + Formate + H+  (cytosol)
   Genes: ribAB-II [PP_3813] or ribB [PP_0530] or ribAB-I [PP_0516]